Pathway: Vitamin B6 metabolism - Geobacillus sp. GHH01
KEGG pathway ggh00750
Organism: Geobacillus sp. GHH01 (Prokaryotes > Bacteria > Bacilli > Geobacillus)
Projected from a reference pathway through KEGG orthologs, so not all of it need apply to this organism.
Class: Metabolism > Metabolism of cofactors and vitamins

[Reactions]
2-Oxo-3-hydroxy-4-phosphobutanoate <=> O-Phospho-4-hydroxy-L-threonine. O-Phospho-4-hydroxy-L-threonine + 2-Oxoglutarate <=> 2-Oxo-3-hydroxy-4-phosphobutanoate + L-Glutamate (R05085, EC 2.6.1.52). Catalysed by phosphoserine aminotransferase: serC (GHH_c06010).
D-Ribose 5-phosphate + D-Glyceraldehyde 3-phosphate + L-Glutamine => Pyridoxal phosphate. D-Ribose 5-phosphate + D-Glyceraldehyde 3-phosphate + L-Glutamine <=> Pyridoxal phosphate + L-Glutamate + 3 H2O + Orthophosphate (R10089, EC 4.3.3.6). Catalysed by pyridoxal 5'-phosphate synthase pdxS subunit: pdxS (GHH_c00160); pyridoxal 5'-phosphate synthase pdxT subunit: pdxT (GHH_c00170).
O-Phospho-4-hydroxy-L-threonine => 4-Hydroxy-L-threonine. O-Phospho-4-hydroxy-L-threonine + H2O <=> 4-Hydroxy-L-threonine + Orthophosphate (R05086, EC 4.2.3.1). Catalysed by threonine synthase: thrC1 (GHH_c18050), thrC2 (GHH_c30410).
Pyridoxal => Pyridoxal phosphate. ATP + Pyridoxal <=> ADP + Pyridoxal phosphate (R00174, EC 2.7.1.35). Catalysed by pyridoxine kinase: pdxK (GHH_c35400).
Pyridoxine => Pyridoxine phosphate. ATP + Pyridoxine <=> ADP + Pyridoxine phosphate (R01909, EC 2.7.1.35). Catalysed by pyridoxine kinase: pdxK.
Pyridoxamine => Pyridoxamine phosphate. ATP + Pyridoxamine <=> ADP + Pyridoxamine phosphate (R02493, EC 2.7.1.35). Catalysed by pyridoxine kinase: pdxK.

[Modules complete in this genome]
Pyridoxal phosphate biosynthesis, R5P + glyceraldehyde-3P + glutamine => pyridoxal-P (M00916)
